Ubiquinone and other terpenoid-quinone biosynthesis in Gardnerella vaginalis
Subsystem of 2702.166 (emmamglass/Gardnerella_Pangenome), a genome-scale metabolic model of Gardnerella vaginalis. It holds 7 reactions and 4 genes.
The model file names no subsystems; reactions are grouped by the subsystem or pathway that their identifiers have in BiGG, VMH, KEGG or MetaCyc, so a group may be only a fragment of its pathway.
Gene identifiers with a prefix, such as gvg:HMPREF0421_21299, appear to be sequence matches in KEGG and can belong to other species.

1. Tyrosine Transaminase (rxn37937_c), EC 2.6.1.1, 2.6.1.5, 2.6.1.57
   L-Tyrosine + 2-Oxoglutarate <=> L-Glutamate + p-hydroxyphenylpyruvate  (cytosol)
   Genes: gvg:HMPREF0421_21299 or gvg:HMPREF0421_20325

2. rxn04673 (rxn04673_c), EC 2.5.1.-
   1-4-Dihydroxy-2-naphthoate + Phytyl diphosphate => Demethylphylloquinone + CO2 + PPi + 2 H+  (cytosol)
   Genes: gvh:HMPREF9231_0993

3. rxn04674 (rxn04674_c), EC 2.1.1.163
   S-Adenosyl-L-methionine + Demethylphylloquinone => Vitamin K1 + S-Adenosyl-homocysteine + H+  (cytosol)
   Genes: limn:HKT17_03515

4. R08774 (rxn15783_c), EC 2.1.1.201
   2-Polyprenyl-6-methoxy-1,4-benzoquinone + S-Adenosyl-L-methionine <=> 2-Polyprenyl-3-methyl-6-methoxy-1,4-benzoquinone + S-Adenosyl-homocysteine + H+  (cytosol)
   Genes: limn:HKT17_03515

5. S-Adenosyl-L-Methione:Demethylmenaquinone Methyltransferase (rxn06831_c), EC 2.1.1.163
   S-Adenosyl-L-methionine + 2dmmq7 <=> mql7 + S-Adenosyl-homocysteine + H+  (cytosol)
   Genes: limn:HKT17_03515

6. S-adenosyl-L-methione:demethylmenaquinol methyltransferase (rxn16584_c), EC 2.1.1.163
   Demethylmenaquinol + S-Adenosyl-L-methionine <=> Menaquinol + S-Adenosyl-homocysteine + H+  (cytosol)
   Genes: limn:HKT17_03515

7. rxn03397_c, EC 2.1.1.201
   2-Octaprenyl-6-methoxy-1,4-benzoquinone + S-Adenosyl-L-methionine => 2-Octaprenyl-3-methyl-6-methoxy-1,4-benzoquinone + S-Adenosyl-homocysteine + H+  (cytosol)
   Genes: limn:HKT17_03515

Genes: gvg:HMPREF0421_21299, gvg:HMPREF0421_20325, gvh:HMPREF9231_0993, limn:HKT17_03515